One subsystem of Tepidimicrobiaceae_MAG_06_testmultiplegenomes (TheMEMOLab/SalmonMicrobialGenomeAtlas_SMGA), a genome-scale metabolic model of an organism or community that the file does not name: 15 reactions and 16 genes.

- L-aspartate + ATP => 4-Phospho-L-aspartate + ADP in the cytosol. aspartate kinase, irreversible, encoded by Tepidimicrobiaceae_MAG_06__testmultiplegenomes.RAST.CDS.1657.
- L-Aspartate 4-semialdehyde + Nicotinamide adenine dinucleotide phosphate + hydrogenphosphate <=> 4-Phospho-L-aspartate + proton + Nicotinamide adenine dinucleotide phosphate - reduced in the cytosol. aspartate-semialdehyde dehydrogenase (EC 1.2.1.11), encoded by Tepidimicrobiaceae_MAG_06__testmultiplegenomes.RAST.CDS.1656.
- L-serine + 5,6,7,8-Tetrahydrofolate <=> Glycine + Water + 5,10-Methylenetetrahydrofolate in the cytosol. Glycine Hydroxymethyltransferase, Reversible (EC 2.1.2.1), encoded by Tepidimicrobiaceae_MAG_06__testmultiplegenomes.RAST.CDS.1018.
- Glycine + proton + Succinyl-CoA => 5-Amino-4-oxopentanoate + Carbon dioxide + Coenzyme A in the cytosol. 5-aminolevulinate synthase, no gene assigned.
- Glycine + proton + Lipoylprotein => S-Aminomethyldihydrolipoylprotein + Carbon dioxide in the cytosol. glycine-cleavage complex (EC 1.4.4.2), encoded by Tepidimicrobiaceae_MAG_06__testmultiplegenomes.RAST.CDS.761 or (Tepidimicrobiaceae_MAG_06__testmultiplegenomes.RAST.CDS.762 or Tepidimicrobiaceae_MAG_06__testmultiplegenomes.RAST.CDS.1857).
- S-Aminomethyldihydrolipoylprotein + 5,6,7,8-Tetrahydrofolate => Dihydrolipolprotein + 5,10-Methylenetetrahydrofolate + Ammonium in the cytosol. glycine cleavage complex (EC 2.1.2.10), encoded by Tepidimicrobiaceae_MAG_06__testmultiplegenomes.RAST.CDS.1855 and Tepidimicrobiaceae_MAG_06__testmultiplegenomes.RAST.CDS.1856.
- Dihydrolipolprotein + Nicotinamide adenine dinucleotide => proton + Lipoylprotein + Nicotinamide adenine dinucleotide - reduced in the cytosol. glycine-cleavage complex (EC 1.8.1.4), encoded by Tepidimicrobiaceae_MAG_06__testmultiplegenomes.RAST.CDS.760.
- Acetyl-CoA + Glycine <=> L-2-amino-3-oxobutanoic acid + Coenzyme A in the cytosol. glycine C-acetyltransferase (EC 2.3.1.29, 2.3.1.37), encoded by Tepidimicrobiaceae_MAG_06__testmultiplegenomes.RAST.CDS.1315.
- L-threonine <=> Acetaldehyde + Glycine in the cytosol. Threonine Aldolase, encoded by Tepidimicrobiaceae_MAG_06__testmultiplegenomes.RAST.CDS.110.
- L-homoserine + Nicotinamide adenine dinucleotide <=> L-Aspartate 4-semialdehyde + proton + Nicotinamide adenine dinucleotide - reduced in the cytosol. homoserine dehydrogenase (NADH), encoded by Tepidimicrobiaceae_MAG_06__testmultiplegenomes.RAST.CDS.1246.
- L-homoserine + Nicotinamide adenine dinucleotide phosphate <=> L-Aspartate 4-semialdehyde + proton + Nicotinamide adenine dinucleotide phosphate - reduced in the cytosol. homoserine dehydrogenase (NADPH) (EC 1.1.1.3), encoded by Tepidimicrobiaceae_MAG_06__testmultiplegenomes.RAST.CDS.1246.
- 3-Phospho-D-glycerate + Nicotinamide adenine dinucleotide <=> 3-phosphonatooxypyruvate(3-) + proton + Nicotinamide adenine dinucleotide - reduced in the cytosol. 3-Phospho-D-glycerateNAD+ 2-oxidoreductase, encoded by Tepidimicrobiaceae_MAG_06__testmultiplegenomes.RAST.CDS.1698 or Tepidimicrobiaceae_MAG_06__testmultiplegenomes.RAST.CDS.1922.
- D-serine => Ammonium + Pyruvate in the cytosol. d_Serine deaminase (EC 4.3.1.18), encoded by Tepidimicrobiaceae_MAG_06__testmultiplegenomes.RAST.CDS.60.
- L-Allo-threonine => Acetaldehyde + Glycine in the cytosol. L-allo-Threonine Aldolase, encoded by Tepidimicrobiaceae_MAG_06__testmultiplegenomes.RAST.CDS.110.
- Nicotinamide adenine dinucleotide + L-threonine => L-2-amino-3-oxobutanoic acid + proton + Nicotinamide adenine dinucleotide - reduced in the cytosol. L-threonine dehydrogenase (EC 1.1.1.103), encoded by Tepidimicrobiaceae_MAG_06__testmultiplegenomes.RAST.CDS.465.

Subsystem: Glycine, serine, alanine, and threonine metabolism